Citric Acid Cycle in an organism or community that the file does not name
Subsystem of M14_S347.asm1 (Gibbons-Lab/2023_cdiff_venturelli), a genome-scale metabolic model of an organism or community that the file does not name. It holds 7 reactions and 9 genes.
The model file names no subsystems; reactions are grouped by the subsystem or pathway that their identifiers have in BiGG, VMH, KEGG or MetaCyc, so a group may be only a fragment of its pathway.

1. Aconitase (half-reaction A, Citrate hydro-lyase) (ACONTa), EC 4.2.1.3
   Citrate ⇌ Cis-Aconitate + H2O  (cytosol)
   Genes: M14_S347_k141_24_62

2. Aconitase (half-reaction B, Isocitrate hydro-lyase) (ACONTb), EC 4.2.1.3
   Cis-Aconitate + H2O ⇌ Isocitrate  (cytosol)
   Genes: M14_S347_k141_24_62

3. Isocitrate dehydrogenase (NADP) (ICDHyr), EC 1.1.1.42
   Isocitrate + Nicotinamide adenine dinucleotide phosphate ⇌ 2-Oxoglutarate + CO2 + Nicotinamide adenine dinucleotide phosphate - reduced  (cytosol)
   Genes: M14_S347_k141_24_63

4. 2-Oxogluterate dehydrogenase (AKGDH), EC 1.2.1.52, 1.2.4.2, 1.8.1.4, 2.3.1.61
   2-Oxoglutarate + Coenzyme A + Nicotinamide adenine dinucleotide → CO2 + Nicotinamide adenine dinucleotide - reduced + Succinyl-CoA  (cytosol)
   Genes: M14_S347_k141_0_21 and M14_S347_k141_219_88

5. Succinyl-CoA synthetase (ADP-forming) (SUCOAS), EC 6.2.1.5
   ATP + Coenzyme A + Succinate ⇌ ADP + Phosphate + Succinyl-CoA  (cytosol)
   Genes: M14_S347_k141_309_210

6. Fumarase (FUM), EC 4.2.1.2
   Fumarate + H2O ⇌ L-Malate  (cytosol)
   Genes: M14_S347_k141_294_33 and M14_S347_k141_294_34

7. Malate dehydrogenase (MDH), EC 1.1.1.299, 1.1.1.37
   L-Malate + Nicotinamide adenine dinucleotide ⇌ H+ + Nicotinamide adenine dinucleotide - reduced + Oxaloacetate  (cytosol)
   Genes: M14_S347_k141_207_22 or M14_S347_k141_71_107